One subsystem of Pseudomonas_aeruginosa_SPT18_SEED_model (liaochen1988/Source_code_for_Pseudomonas_Metabolomics_Paper), a genome-scale metabolic model of Pseudomonas aeruginosa: 12 reactions and 12 genes.
The model file names no subsystems; reactions are grouped by the subsystem or pathway that their identifiers have in BiGG, VMH, KEGG or MetaCyc, so a group may be only a fragment of its pathway.

- L-3-Aminobutyryl-CoA ⇌ NH3 + H+ + Crotonyl-CoA in the cytosol_0. L-3-Aminobutyryl-CoA ammonia-lyase (EC 4.3.1.14), encoded by fig|287.6646.peg.1733.
- NADH + H+ + Crotonyl-CoA → NAD + Butyryl-CoA in the cytosol_0. Butanoyl-CoA:(acceptor) 2,3-oxidoreductase (EC 1.3.1.44, 1.3.8.1), encoded by fig|287.6646.peg.2978 or fig|287.6646.peg.3217.
- 2-Oxo-6-aminocaproate → H2O + H+ + delta1-Piperideine-2-carboxylate in the cytosol_0. 6-Amino-2-oxohexanoate cyclation, encoded by unknown gene.
- O2 + L-Pipecolate → H2O2 + H+ + delta1-Piperideine-6-L-carboxylate in the cytosol_0. L-Pipecolate:oxygen 1,6-oxidoreductase (EC 1.5.3.7), encoded by fig|287.6646.peg.4739.
- S-Adenosyl-L-methionine + Protein lysine ⇌ S-Adenosyl-homocysteine + H+ + Protein N6-methyl-L-lysine in the cytosol_0. rxn06515 (EC 2.1.1.43, 2.1.1.59, 2.1.1.60), encoded by fig|287.6646.peg.1933.
- S-Adenosyl-L-methionine + Protein N6,N6-dimethyl-L-lysine ⇌ S-Adenosyl-homocysteine + Protein N6,N6,N6-trimethyl-L-lysine in the cytosol_0. S-Adenosyl-L-methionine:cytochrome-c-L-lysine N6-methyltransferase (EC 2.1.1.43, 2.1.1.59, 2.1.1.60), encoded by fig|287.6646.peg.1933.
- S-Adenosyl-L-methionine + Protein N6-methyl-L-lysine ⇌ S-Adenosyl-homocysteine + H+ + Protein N6,N6-dimethyl-L-lysine in the cytosol_0. S-Adenosyl-L-methionine:cytochrome-c-L-lysine N6-methyltransferase (EC 2.1.1.43, 2.1.1.59, 2.1.1.60), encoded by fig|287.6646.peg.1933.
- H2O + 5-Aminopentanamide → NH3 + 5-Aminopentanoate in the cytosol_0. 5-Aminopentanamide amidohydrolase (EC 3.5.1.30), encoded by fig|287.6646.peg.1484 or fig|287.6646.peg.1484.
- H2O + NADP + Lysopine ⇌ NADPH + Pyruvate + L-Lysine + H+ in the cytosol_0. N2 D 1 carboxylethyl L lysine NADP oxidoreductase L lysine forming (EC 1.5.1.16), encoded by fig|287.6646.peg.456.
- L-Lysine + H+ → CO2 + Cadaverine in the cytosol_0. L lysine carboxy lyase cadaverine forming (EC 4.1.1.18), encoded by fig|287.6646.peg.3810.
- L-Lysine ⇌ D-Lysine in the cytosol_0. lysine racemase (EC 5.1.1.5, 5.1.1.9), encoded by fig|287.6646.peg.3993 or fig|287.6646.peg.2132 or fig|287.6646.peg.6189.
- D-Lysine ⇌ 2,5-Diaminohexanoate in the cytosol_0. D-2,6-Diaminohexanoic acid 5,6-aminomutase (EC 5.4.3.4), encoded by fig|287.6646.peg.1056.

Genes: fig|287.6646.peg.3810, fig|287.6646.peg.1733, fig|287.6646.peg.4739, fig|287.6646.peg.2978, fig|287.6646.peg.3217, fig|287.6646.peg.1933, fig|287.6646.peg.1484, fig|287.6646.peg.1056, fig|287.6646.peg.3993, fig|287.6646.peg.2132, fig|287.6646.peg.6189, fig|287.6646.peg.456

Subsystem: Lysine degradation